Folate biosynthesis in Hippea maritima (strain ATCC 700847 / DSM 10411 / MH2)
Subsystem of Path2Models BMID000000140391, a genome-scale metabolic model of Hippea maritima (strain ATCC 700847 / DSM 10411 / MH2). It holds 15 reactions and 15 genes.
The model assigns no subsystems; reactions are grouped by the KEGG pathway of their KEGG reaction, so a group may be only a fragment of its pathway. Arrows are two-way because the pipeline did not curate directions.

1. 7,8-dihydropteroate:L-glutamate ligase (ADP-forming), EC 6.3.2.12, 6.3.2.17
   H(+) + dihydrofolate(2-) + ADP + phosphate <-> ATP + L-glutamate + 7,8-dihydropteroate  (intracellular)
   Genes: Hipma_0587 or MetaCyc_GHVE_606_MONOMER
   KEGG R02237

2. 2-amino-4-hydroxy-6-hydroxymethyl-7,8-dihydropteridine-diphosphate:4-aminobenzoate 2-amino-4-hydroxydihydropteridine-6-methenyltransferase, EC 2.5.1.15
   2-Amino-4-hydroxy-6-hydroxymethyl-7,8-dihydropteridine diphosphate + 4-aminobenzoate <-> diphosphate(3-) + 7,8-dihydropteroate  (intracellular)
   Genes: Hipma_0548 or MetaCyc_GHVE_567_MONOMER
   KEGG R03067

3. 2-amino-4-hydroxy-6-hydroxymethyl-7,8-dihydropteridine:4-aminobenzoate 2-amino-4-hydroxydihydropteridine-6-methenyltransferase, EC 2.5.1.15
   H2O + 7,8-dihydropteroate <-> 4-aminobenzoate + 2-amino-6-(hydroxymethyl)-7,8-dihydropteridin-4-ol  (intracellular)
   Genes: Hipma_0548
   KEGG R03066

4. ATP:2-amino-4-hydroxy-6-hydroxymethyl-7,8-dihydropteridine 6'-pyrophosphotransferase, EC 2.7.6.3
   H(+) + 2-Amino-4-hydroxy-6-hydroxymethyl-7,8-dihydropteridine diphosphate + AMP <-> ATP + 2-amino-6-(hydroxymethyl)-7,8-dihydropteridin-4-ol  (intracellular)
   Genes: Hipma_1075 or MetaCyc_GHVE_1111_MONOMER
   KEGG R03503

5. 4-amino-4-deoxychorismate pyruvate-lyase, EC 4.1.3.38
   H(+) + pyruvate + 4-aminobenzoate <-> 4-amino-4-deoxychorismate(1-)  (intracellular)
   Genes: MetaCyc_GHVE_27_MONOMER
   KEGG R05553

6. chorismate:L-glutamine aminotransferase, EC 2.6.1.85
   chorismate(2-) + L-glutamine zwitterion <-> 4-amino-4-deoxychorismate(1-) + L-glutamate  (intracellular)
   Genes: MetaCyc_GHVE_1543_MONOMER
   KEGG R01716

7. Tetrahydrofolyl-[Glu](n):L-glutamate gamma-ligase (ADP-forming), EC 6.3.2.17
   Tetrahydrofolyl-[Glu](n) + ATP + L-glutamate <-> Tetrahydrofolyl-[Glu](n) + ADP + phosphate  (intracellular)
   Genes: Hipma_0587
   KEGG R04241

8. Tetrahydrofolate:L-glutamate gamma-ligase (ADP-forming), EC 6.3.2.17
   ATP + (6S)-5,6,7,8-tetrahydrofolate + L-glutamate <-> a tetrahydrofolate-glutamate + ADP + phosphate  (intracellular)
   Genes: Hipma_0587
   KEGG R00942

9. GTP 8,9-lyase (cyclic pyranopterin monophosphate-forming), EC 4.1.99.18
   H2O + GTP <-> diphosphate(3-) + cyclic pyranopterin monophosphate hydrate  (intracellular)
   Genes: Hipma_0446 or Hipma_0447
   KEGG R09394

10. R09395
   cyclic pyranopterin monophosphate hydrate + 2 a sulfur acceptor <-> Molybdopterin  (intracellular)
   Genes: Hipma_0788
   KEGG R09395

11. 7-carboxy-7-carbaguanine:ammonia ligase (ADP-forming), EC 6.3.4.20
   H(+) + H2O + 7-cyano-7-deazaguanine + ADP + phosphate <-> NH4(+) + ATP + 7-carboxy-7-deazaguanine  (intracellular)
   Genes: Hipma_0105
   KEGG R09978

12. 7-aminomethyl-7-carbaguanine:NADP+ oxidoreductase, EC 1.7.1.13
   3 H(+) + 7-cyano-7-deazaguanine + 2 NADPH <-> 7-ammoniomethyl-7-deazaguanine + 2 NADP(+)  (intracellular)
   Genes: Hipma_1019 or MetaCyc_GHVE_1051_MONOMER
   KEGG R07605

13. 5,6,7,8-tetrahydrofolate:NADP+ oxidoreductase, EC 1.5.1.3
   H(+) + dihydrofolate(2-) + NADPH <-> NADP(+) + (6S)-5,6,7,8-tetrahydrofolate  (intracellular)
   KEGG R00939

14. 2-amino-4-hydroxy-6-(erythro-1,2,3-trihydroxypropyl) dihydropteridine triphosphate lyase, EC 4.2.3.12
   H(+) + triphosphate(4-) + 6-pyruvoyl-5,6,7,8-tetrahydropterin <-> H(+) + 7,8-dihydroneopterin 3'-triphosphate(4-)  (intracellular)
   Genes: Hipma_1067
   KEGG R04286

15. 7,8-dihydroneopterin 3'-triphosphate acetaldehyde-lyase (6-carboxy-5,6,7,8-tetrahydropterin and triphosphate-forming), EC 4.1.2.50
   H(+) + H2O + 7,8-dihydroneopterin 3'-triphosphate(4-) <-> 2 H(+) + 6-carboxy-5,6,7,8-tetrahydropterin + triphosphate(4-) + acetaldehyde  (intracellular)
   Genes: Hipma_1067
   KEGG R09959

Genes: Hipma_0587, MetaCyc_GHVE_606_MONOMER, Hipma_0548, MetaCyc_GHVE_567_MONOMER, Hipma_1075, MetaCyc_GHVE_1111_MONOMER, Hipma_1067, Hipma_0446, Hipma_0447, Hipma_0788, Hipma_0105, Hipma_1019, MetaCyc_GHVE_1051_MONOMER, MetaCyc_GHVE_27_MONOMER, MetaCyc_GHVE_1543_MONOMER